Amino sugar and nucleotide sugar metabolism - Staphylococcus aureus subsp. aureus 71193 (MSSA)
KEGG pathway sud00520
Organism: Staphylococcus aureus subsp. aureus 71193 (MSSA) (Prokaryotes > Bacteria > Bacilli > Staphylococcus)
Projected from a reference pathway through KEGG orthologs, so not all of it need apply to this organism.
Class: Metabolism > Glycan biosynthesis and metabolism

[UDP-MurNAc biosynthesis, Fru-6P => UDP-MurNAc (module M00995, complete in this genome)]
1. D-Fructose 6-phosphate => D-Glucosamine 6-phosphate. L-Glutamine + D-Fructose 6-phosphate <=> L-Glutamate + D-Glucosamine 6-phosphate (R00768, EC 2.6.1.16). Catalysed by glutamine---fructose-6-phosphate transaminase (isomerizing): ST398NM01_2209.
2. D-Glucosamine 6-phosphate <=> alpha-D-Glucosamine 1-phosphate. alpha-D-Glucosamine 1-phosphate <=> D-Glucosamine 6-phosphate (R02060, EC 5.4.2.10). Catalysed by phosphoglucosamine mutase: ST398NM01_2216.
3. alpha-D-Glucosamine 1-phosphate => N-Acetyl-alpha-D-glucosamine 1-phosphate. Acetyl-CoA + alpha-D-Glucosamine 1-phosphate <=> CoA + N-Acetyl-alpha-D-glucosamine 1-phosphate (R05332, EC 2.3.1.157). Catalysed by bifunctional UDP-N-acetylglucosamine pyrophosphorylase / glucosamine-1-phosphate N-acetyltransferase: ST398NM01_0565.
4. N-Acetyl-alpha-D-glucosamine 1-phosphate => UDP-N-acetyl-alpha-D-glucosamine. UTP + N-Acetyl-alpha-D-glucosamine 1-phosphate <=> Diphosphate + UDP-N-acetyl-alpha-D-glucosamine (R00416, EC 2.7.7.23). Catalysed by bifunctional UDP-N-acetylglucosamine pyrophosphorylase / glucosamine-1-phosphate N-acetyltransferase: ST398NM01_0565.
5. UDP-N-acetyl-alpha-D-glucosamine => UDP-N-acetyl-3-(1-carboxyvinyl)-D-glucosamine. Phosphoenolpyruvate + UDP-N-acetyl-alpha-D-glucosamine <=> UDP-N-acetyl-3-(1-carboxyvinyl)-D-glucosamine + Orthophosphate (R00660, EC 2.5.1.7). Catalysed by UDP-N-acetylglucosamine 1-carboxyvinyltransferase: ST398NM01_2142, ST398NM01_2166.
6. UDP-N-acetyl-3-(1-carboxyvinyl)-D-glucosamine => UDP-N-acetylmuramate. UDP-N-acetylmuramate + NAD+ <=> UDP-N-acetyl-3-(1-carboxyvinyl)-D-glucosamine + NADH + H+ (R03191, EC 1.3.1.98). Catalysed by UDP-N-acetylmuramate dehydrogenase: ST398NM01_0814. Alternatively: UDP-N-acetylmuramate + NADP+ <=> UDP-N-acetyl-3-(1-carboxyvinyl)-D-glucosamine + NADPH + H+ (R03192, EC 1.3.1.98). Catalysed by UDP-N-acetylmuramate dehydrogenase: ST398NM01_0814.

[UDP-Glc biosynthesis, Glc => UDP-Glc (module M00549, complete in this genome)]
1. alpha-D-Glucose => alpha-D-Glucose 6-phosphate. ATP + alpha-D-Glucose <=> ADP + alpha-D-Glucose 6-phosphate (R01786, EC 2.7.1.2). Catalysed by glucokinase: ST398NM01_1612.
2. alpha-D-Glucose 6-phosphate <=> D-Glucose 1-phosphate. D-Glucose 1-phosphate <=> alpha-D-Glucose 6-phosphate (R00959, EC 5.4.2.2). Catalysed by phosphoglucomutase: ST398NM01_2547.
3. D-Glucose 1-phosphate <=> UDP-glucose. UTP + D-Glucose 1-phosphate <=> Diphosphate + UDP-glucose (R00289, EC 2.7.7.9). Catalysed by UTP--glucose-1-phosphate uridylyltransferase: ST398NM01_2549.

[Further reactions]
- D-Fructose 6-phosphate <=> D-Mannose 6-phosphate. D-Mannose 6-phosphate <=> D-Fructose 6-phosphate (R00772, EC 5.3.1.8). Catalysed by mannose-6-phosphate isomerase: ST398NM01_2185, ST398NM01_2692.
- UDP-glucose <=> UDP-alpha-D-galactose (R00291, EC 5.1.3.2). Catalysed by UDP-glucose 4-epimerase: ST398NM01_0141.
- D-Glucosamine 6-phosphate => D-Fructose 6-phosphate. D-Glucosamine 6-phosphate + H2O <=> D-Fructose 6-phosphate + Ammonia (R00765, EC 3.5.99.6). Catalysed by glucosamine-6-phosphate deaminase: ST398NM01_0644.
- UDP-N-acetyl-alpha-D-glucosamine <=> UDP-N-acetyl-D-mannosamine (R00420, EC 5.1.3.14). Catalysed by UDP-N-acetylglucosamine 2-epimerase (non-hydrolysing): ST398NM01_0178, ST398NM01_2153.
- N-Acetyl-D-mannosamine 6-phosphate <=> N-Acetyl-D-glucosamine 6-phosphate. N-Acetyl-D-glucosamine 6-phosphate <=> N-Acetyl-D-mannosamine 6-phosphate (R02087, EC 5.1.3.9). Catalysed by N-acylglucosamine-6-phosphate 2-epimerase: ST398NM01_0331.
- N-Acetyl-D-glucosamine 6-phosphate => D-Glucosamine 6-phosphate. N-Acetyl-D-glucosamine 6-phosphate + H2O <=> D-Glucosamine 6-phosphate + Acetate (R02059, EC 3.5.1.25). Catalysed by N-acetylglucosamine-6-phosphate deacetylase: ST398NM01_0778.
- N-Acetyl-D-glucosamine => N-Acetyl-D-glucosamine 6-phosphate. Protein N(pi)-phospho-L-histidine + N-Acetyl-D-glucosamine <=> Protein histidine + N-Acetyl-D-glucosamine 6-phosphate (R05199, EC 2.7.1.193). Catalysed by sugar PTS system EIIA component: ST398NM01_1423; N-acetylglucosamine PTS system EIICBA or EIICB component: ST398NM01_1778.
- N-Acetylmuramic acid 6-phosphate <=> N-Acetyl-D-glucosamine 6-phosphate. (R)-Lactate + N-Acetyl-D-glucosamine 6-phosphate <=> N-Acetylmuramic acid 6-phosphate + H2O (R08555, EC 4.2.1.126). Catalysed by N-acetylmuramic acid 6-phosphate etherase: ST398NM01_0209.
- N-Acetylmuramate => N-Acetylmuramic acid 6-phosphate. N-Acetylmuramate + Protein N(pi)-phospho-L-histidine <=> N-Acetylmuramic acid 6-phosphate + Protein histidine (R08559, EC 2.7.1.192). Catalysed by sugar PTS system EIIA component: ST398NM01_1423.
- alpha-D-Glucose 6-phosphate <=> beta-D-Fructose 6-phosphate (R02740, EC 5.3.1.9). Catalysed by glucose-6-phosphate isomerase: ST398NM01_0945.
- alpha-D-Glucose 6-phosphate <=> D-Fructose 6-phosphate (R13199, EC 5.3.1.9). Catalysed by glucose-6-phosphate isomerase: ST398NM01_0945.
- D-Fructose => D-Fructose 6-phosphate. ATP + D-Fructose <=> ADP + D-Fructose 6-phosphate (R00760, EC 2.7.1.4). Catalysed by fructokinase: ST398NM01_2077.
- D-Glucose => alpha-D-Glucose 6-phosphate. Protein N(pi)-phospho-L-histidine + D-Glucose <=> Protein histidine + alpha-D-Glucose 6-phosphate (R02738, EC 2.7.1.199). Catalysed by sugar PTS system EIIA component: ST398NM01_1423; maltose/glucose PTS system EIICB component: ST398NM01_0254; glucose PTS system EIICBA or EIICB component: ST398NM01_0207, ST398NM01_2588.

[Modules complete in this genome]
- UDP-Glc biosynthesis, Glc => UDP-Glc (M00549)
- UDP-GlcNAc biosynthesis, prokaryotes, Fru-6P => UDP-GlcNAc (M00909)
- UDP-MurNAc biosynthesis, Fru-6P => UDP-MurNAc (M00995)
